Pentose phosphate pathway in an organism or community that the file does not name
Subsystem of GCF_964063445.1_Pediococcus_parvulus_IOEB-8801_protein_gapfilled_noO2_appliedMedium (Shinzen31/content), a genome-scale metabolic model of an organism or community that the file does not name. It holds 11 reactions and 11 genes.
The model file names no subsystems; reactions are grouped by the subsystem or pathway that their identifiers have in BiGG, VMH, KEGG or MetaCyc, so a group may be only a fragment of its pathway.

1. beta-D-Glucose:NADP+ 1-oxoreductase (rxn01109_c0), EC 1.1.1.119, 1.1.1.47
   beta-D-Glucose + NADP ⇌ Gluconolactone + NADPH + H+  (cytosol)
   Genes: WP_068807496.1

2. beta-D-Glucose:NAD+ 1-oxoreductase (rxn01108_c0), EC 1.1.1.118, 1.1.1.47
   NAD + beta-D-Glucose ⇌ NADH + H+ + Gluconolactone  (cytosol)
   Genes: WP_068807496.1

3. ATP:D-Gluconate 6-phosphotransferase (rxn01275_c0), EC 2.7.1.12
   GLCN + ATP → ADP + H+ + 6-Phospho-D-gluconate  (cytosol)
   Genes: WP_068808324.1

4. 6-Phospho-D-gluconate:NADP+ 2-oxidoreductase (decarboxylating) (rxn01115_c0), EC 1.1.1.351, 1.1.1.44
   NADP + 6-Phospho-D-gluconate → NADPH + CO2 + D-Ribulose5-phosphate  (cytosol)
   Genes: WP_057783128.1

5. D-Ribulose-5-phosphate 3-epimerase (rxn01116_c0), EC 5.1.3.1
   D-Ribulose5-phosphate ⇌ D-Xylulose5-phosphate  (cytosol)
   Genes: WP_068807344.1 or WP_367365801.1

6. D-Xylulose 5-phosphate D-glyceraldehyde-3-phosphate-lyase (adding phosphate; acetyl-phosphate-forming) (rxn01187_c0), EC 4.1.2.22, 4.1.2.9
   Phosphate + D-Xylulose5-phosphate → H2O + Glyceraldehyde3-phosphate + Acetylphosphate  (cytosol)
   Genes: WP_367371112.1

7. D-ribose-5-phosphate aldose-ketose-isomerase (rxn00777_c0), EC 5.3.1.6
   ribose-5-phosphate ⇌ D-Ribulose5-phosphate  (cytosol)
   Genes: WP_057784531.1

8. ATP:D-ribose 5-phosphotransferase (rxn00772_c0), EC 2.7.1.15
   ATP + D-Ribose → ADP + H+ + ribose-5-phosphate  (cytosol)
   Genes: WP_367371173.1

9. ATP:D-ribose-5-phosphate diphosphotransferase (rxn00770_c0), EC 2.7.6.1
   ATP + ribose-5-phosphate ⇌ AMP + H+ + PRPP  (cytosol)
   Genes: WP_367371308.1 or WP_367370931.1

10. Deoxyribokinase (rxn01987_c0), EC 2.7.1.15
   deoxyribose-5-phosphate + ADP + H+ ⇌ Thyminose + ATP  (cytosol)
   Genes: WP_367371173.1

11. 6-Phospho-D-glucono-1,5-lactone lactonohydrolase (rxn01476_c0), EC 3.1.1.31
   H2O + 6-phospho-D-glucono-1-5-lactone → H+ + 6-Phospho-D-gluconate  (cytosol)
   Genes: WP_068805439.1

Genes: WP_068807344.1, WP_367365801.1, WP_068807496.1, WP_068808324.1, WP_057783128.1, WP_367371308.1, WP_367370931.1, WP_367371173.1, WP_367371112.1, WP_057784531.1, WP_068805439.1